Klebsiella_SEED_model (itsamit/GCM): Peptidoglycan biosynthesis
Organism: an organism or community that the file does not name
7 reactions and 5 genes.
The model file names no subsystems; reactions are grouped by the subsystem or pathway that their identifiers have in BiGG, VMH, KEGG or MetaCyc, so a group may be only a fragment of its pathway.

- ATP + L-Lysine + UDP-N-acetylmuramoyl-L-alanyl-D-glutamate <=> ADP + Phosphate + H+ + UDP-N-acetylmuramoyl-L-alanyl-D-glutamyl-L-lysine in the cytosol_0. UDP N acetylmuramoyl L alanyl D glutamate L lysine gamma ligase ADP forming (EC 6.3.2.7), encoded by fig|6666666.1000593.peg.1815.
- H2O + Bactoprenyl => Phosphate + 2 H+ + Undecaprenylphosphate in the cytosol_0. Undecaprenyl-diphosphate phosphohydrolase (EC 3.6.1.27), encoded by fig|6666666.1000593.peg.1684.
- Undecaprenylphosphate + UDPMurAc(oyl-L-Ala-D-gamma-Glu-L-Lys-D-Ala-D-Ala) <=> UMP + MurAc(oyl-L-Ala-D-gamma-Glu-L-Lys-D-Ala-D-Ala)-diphospho- in the cytosol_0. UDPMurAcoyl L Ala D gamma Glu L Lys D Ala D Ala undecaprenyl phosphate phospho N acetylmuramoyl pentapeptide transferase (EC 2.7.8.13), encoded by fig|6666666.1000593.peg.191.
- Undecaprenylphosphate + UDP-N-acetylmuramoyl-L-alanyl-D-glutamyl-6-carboxy-L-lysyl-D-alanyl- <=> UMP + Undecaprenyl-diphospho-N-acetylmuramoyl-L-alanyl-D-glutamyl-meso-2-6-diaminopimeloyl-D-alanyl-D-alanine in the cytosol_0. UDP N acetylmuramoyl L alanyl gamma D glutamyl meso 2 6 diaminopimeloyl D alanyl D alanine undecaprenyl phosphate phospho N acetylmuramoyl pentapeptide transferase (EC 2.7.8.13), encoded by fig|6666666.1000593.peg.191.
- UDP-N-acetylglucosamine + Undecaprenyl-diphospho-N-acetylmuramoyl-L-alanyl-D-glutamyl-meso-2-6-diaminopimeloyl-D-alanyl-D-alanine <=> UDP + Undecaprenyl-diphospho-N-acetylmuramoyl--N-acetylglucosamine-L-ala-D-glu-meso-2-6-diaminopimeloyl-D-ala-D-ala in the cytosol_0. UDP N acetyl D glucosamine undecaprenyl diphospho N acetylmuramoyl L alanyl gamma D glutamyl meso 2 6 diaminopimeloyl D alanyl D alanine 4 beta N acetylglucosaminlytransferase (EC 2.4.1.227), encoded by fig|6666666.1000593.peg.188.
- UDP-N-acetylglucosamine + MurAc(oyl-L-Ala-D-gamma-Glu-L-Lys-D-Ala-D-Ala)-diphospho- <=> UDP + Undecaprenyl-diphospho-N-acetylmuramoyl-(N-acetylglucosamine)-L-alanyl-gamma-D-glutamyl-L-lysyl-D-alanyl-D-alanine in the cytosol_0. UDP N acetyl D glucosamine N acetyl alpha D muramyloyl L Ala gamma D Glu L Lys D Ala D Ala diphosphoundecaprenol 4 beta N acetylglucosaminlytransferase (EC 2.4.1.227), encoded by fig|6666666.1000593.peg.188.
- ATP + NH3 + Undecaprenyl-diphospho-N-acetylmuramoyl-(N-acetylglucosamine)-L-alanyl-gamma-D-glutamyl-L-lysyl-D-alanyl-D-alanine => ADP + Phosphate + H+ + Undecaprenyl-diphospho-N-acetylmuramoyl-(N-acetylglucosamine)-L-alanyl-D-isoglutaminyl-L-lysyl-D-alanyl-D-alanine in the cytosol_0. Undecaprenyl diphospho N acetylmuramoyl N acetylglucosamine L alanyl gamma D glutamyl L lysyl D alanyl D alanine ammonia ligase ADP forming (EC 6.3.5.-), encoded by fig|6666666.1000593.peg.966.

Genes: fig|6666666.1000593.peg.188, fig|6666666.1000593.peg.191, fig|6666666.1000593.peg.1815, fig|6666666.1000593.peg.966, fig|6666666.1000593.peg.1684